One subsystem of Genome-scale metabolic model for hepatocytes, iHepatocytes2322 (SysBioChalmers/EnzymeConstrained_humanModels), a genome-scale metabolic model of an organism or community that the file does not name: 9 reactions and 10 genes.

1. HMR_0709, EC 3.1.2.2, 3.1.2.22
   H2O + palmitoyl-CoA => CoA + palmitate  (compartment p)
   Genes: ACOT7 or ACOT2 or PPT1 or BAAT or ACOT4 or ACOT1 or PPT2

2. HMR_2172, EC 3.1.2.14, 3.1.2.21
   dodecanoyl-[ACP] + H2O => [ACP] + lauric acid  (cytosol)
   Genes: OLAH or FASN

3. HMR_2150, EC 2.3.1.85
   [ACP] + acetyl-CoA => acetyl-[ACP] + CoA  (cytosol)
   Genes: FASN

4. HMR_2151, EC 2.3.1.85, 2.3.1.39
   [ACP] + malonyl-CoA => CoA + malonyl-[ACP]  (cytosol)
   Genes: MCAT or FASN

5. HMR_2177, EC 3.1.2.14, 2.3.1.85
   H2O + tetradecanoyl-[ACP] => [ACP] + myristic acid  (cytosol)
   Genes: OLAH or FASN

6. HMR_2182, EC 3.1.2.14, 2.3.1.85
   H2O + hexadecanoyl-[ACP] => [ACP] + palmitate  (cytosol)
   Genes: OLAH or FASN

7. HMR_2248, EC 3.1.2.14, 2.3.1.85
   H2O + tridecanoyl-[ACP] => [ACP] + tridecylic acid  (cytosol)
   Genes: OLAH or FASN

8. HMR_2253, EC 3.1.2.14, 2.3.1.85
   H2O + pentadecanoyl-[ACP] => [ACP] + pentadecylic acid  (cytosol)
   Genes: OLAH or FASN

9. HMR_2258, EC 3.1.2.14, 2.3.1.85
   H2O + heptadecanoyl-[ACP] => [ACP] + margaric acid  (cytosol)
   Genes: OLAH or FASN

Subsystem: Fatty acid transfer reactions